AGORA2 Dorea sp D27: Butanoate metabolism
Organism: Dorea sp D27
3 reactions and 4 genes.

1. R R butanediol dehydrogenase (BTDD_RR), EC 1.1.1.4
   R R 2 3 Butanediol + NAD+ <=> (R)-Acetoin + H+ + NADH  (cytosol)
   Genes: HMPREF0980_RS12940 or HMPREF0980_RS11300

2. acetoin dehydrogenase complex (ACTNDH), EC 2.3.1.190
   (R)-Acetoin + CoA + NAD+ <=> Acetaldehyde + Acetyl-CoA + H+ + NADH  (cytosol)
   Genes: HMPREF0980_RS09675 or HMPREF0980_RS09680

3. (S,S)-Butane-2,3-diol:NAD+ oxidoreductase (SBTDOX), EC 1.1.1.76
   (S,S)-2,3-Butanediol + NAD+ <=> (S)-Acetoin + H+ + NADH  (cytosol)
   Genes: HMPREF0980_RS11300 or HMPREF0980_RS12940

Genes: HMPREF0980_RS09675, HMPREF0980_RS09680, HMPREF0980_RS12940, HMPREF0980_RS11300